De Novo Triacylglycerol Biosynthesis TG(16:0/18:1(9Z)/20:3(8Z,11Z,14Z)) (SMP0073978, PW074994)

Organism: Bos taurus
Category: Metabolic

Summary
A triglyceride (TG, triacylglycerol, TAG, or triacylglyceride) is an ester derived from glycerol and three fatty acids. Triglycerides are the main constituents of body fat in humans and other animals, as well as vegetable fat. They are also present in the blood to enable the bidirectional transference of adipose fat and blood glucose from the liver, and are a major component of human skin oils (Wikipedia). De novo biosynthesis of triglycerides is also known as the phosphatidic acid pathway, and it is mainly associated with the liver and adipose tissue. All membrane-localized enzymes are coloured dark green in the image. First, dihydroxyacetone phosphate (or glycerone phosphate) from glycolysis is used by the cytosolic enzyme glycerol-3-phosphate dehydrogenase [NAD(+)] to synthesize sn-glycerol 3-phosphate. Second, the mitochondrial outer membrane enzyme glycerol-3-phosphate acyltransferase esterifies an acyl-group to the sn-1 position of sn-glycerol 3-phosphate to form 1-acyl-sn-glycerol 3-phosphate (lysophosphatidic acid or LPA). The next three steps are localized to the endoplasmic reticulum membrane. The enzyme 1-acyl-sn-glycerol-3-phosphate acyltransferase converts LPA into phosphatidic acid (1,2-diacyl-sn-glycerol 3-phosphate) by esterifying an acyl-group to the sn-2 position of the glycerol backbone. Next, magnesium-dependent phosphatidate phosphatase catalyzes the conversion of phosphatidic acid into diacylglycerol. Last, the enzyme diacylglycerol O-acyltransferase synthesizes triacylglycerol from diacylglycerol and a fatty acyl-CoA.

Proteins
Glycerol-3-phosphate dehydrogenase [NAD(+)], cytoplasmic (GPD1, Q5EA88); Dihydroxyacetone phosphate acyltransferase (GNPAT, A4IF87); Lipin 1 (LPIN1, E1BPE8); Diacylglycerol O-acyltransferase 1 (DGAT1, Q8MK44); 1-acyl-sn-glycerol-3-phosphate acyltransferase alpha (AGPAT1, Q95JH2)

Metabolites
Coenzyme A; DG(16:0/18:1(9Z)/0:0); Dihomo-gamma-Linolenoyl-CoA; Dihydroxyacetone phosphate; Glycerol 3-phosphate; Hydrogen Ion; LPA(16:0/0:0); NAD; NADH; Oleoyl-CoA; PA(16:0/18:1(9Z)); Palmityl-CoA; Phosphate; TG(16:0/18:1(9Z)/20:3(8Z,11Z,14Z)); Water

Reactions and transport
1. NADH + Dihydroxyacetone phosphate + Hydrogen Ion => NAD + Glycerol 3-phosphate; enzyme: Glycerol-3-phosphate dehydrogenase [NAD(+)], cytoplasmic (GPD1)
2. Palmityl-CoA + Glycerol 3-phosphate => Coenzyme A + LPA(16:0/0:0); enzyme: Dihydroxyacetone phosphate acyltransferase (GNPAT)
3. Transport: LPA(16:0/0:0) [Mitochondrial Outer Membrane] => LPA(16:0/0:0) [Endoplasmic Reticulum Membrane]
4. Oleoyl-CoA + LPA(16:0/0:0) => Coenzyme A + PA(16:0/18:1(9Z)); enzyme: 1-acyl-sn-glycerol-3-phosphate acyltransferase alpha (AGPAT1)
5. PA(16:0/18:1(9Z)) + Water => DG(16:0/18:1(9Z)/0:0) + Phosphate; enzyme: Lipin 1 (LPIN1)
6. DG(16:0/18:1(9Z)/0:0) + Dihomo-gamma-Linolenoyl-CoA => Coenzyme A + TG(16:0/18:1(9Z)/20:3(8Z,11Z,14Z)); enzyme: Diacylglycerol O-acyltransferase 1 (DGAT1)

Linked pathways
Glycolysis via Dihydroxyacetone phosphate